Glyoxylate Metabolism in an organism or community that the file does not name
Subsystem of SRR9220606.asm1 (Gibbons-Lab/2021_microbiome_course_data), a genome-scale metabolic model of an organism or community that the file does not name. It holds 6 reactions and 8 genes.
The model file names no subsystems; reactions are grouped by the subsystem or pathway that their identifiers have in BiGG, VMH, KEGG or MetaCyc, so a group may be only a fragment of its pathway.

reaction | equation | compartment | EC | gene rule | PMID
4HGLSD | L 4 Hydroxyglutamate semialdehyde + H2O + NAD+ ⇌ L erythro 4 Hydroxyglutamate + 2 H+ + NADH | cytosol | 1.2.1.88 | k141_814_2 | -
DHGLYH: Dehydroglycine Hydratase | Dehydroglycine + H2O + H+ → Glyoxylate + Ammonium | cytosol | - | none (spontaneous) | -
GLXCL: Glyoxalate carboligase | 2 Glyoxylate + H+ → 2-Hydroxy-3-oxopropanoate + CO2 | cytosol | 4.1.1.47 | k141_576_35 | -
GLYCLTDx: Glycolate dehydrogenase (NAD) | Glyoxylate + H+ + NADH → Glycolate + NAD+ | cytosol | 1.1.1.26, 1.1.1.29, 1.1.1.79 | k141_1044_9 or k141_602_30 or k141_814_14 or k141_832_19 | -
GLYCLTDy: Glycolate dehydrogenase (NADP) | Glyoxylate + H+ + NADPH → Glycolate + NADP+ | cytosol | 1.1.1.79 | k141_814_14 or k141_832_19 | -
GLYCK: Glycerate kinase | ATP + (R)-Glycerate → 3-Phospho-D-glycerate + ADP + H+ | cytosol | 2.7.1.31 | k141_601_104 or k141_602_29 | -